# Cardiolipin Biosynthesis CL(16:0/18:0/20:5(5Z,8Z,11Z,14Z,17Z)/20:5(5Z,8Z,11Z,14Z,17Z)) (SMP0083630, PW084648)

Organism: Caenorhabditis elegans
Category: Metabolite Pathway / Metabolic

## Summary
Cardiolipin (CL) is an important component of the inner mitochondrial membrane where it constitutes about 20% of the total lipid composition. It is essential for the optimal function of numerous enzymes that are involved in mitochondrial energy metabolism (Wikipedia). Cardiolipin biosynthesis occurs mainly in the mitochondria, but there also exists an alternative synthesis route for CDP-diacylglycerol that takes place in the endoplasmic reticulum. This second route may supplement this pathway. All membrane-localized enzymes are coloured dark green in the image. First, dihydroxyacetone phosphate (or glycerone phosphate) from glycolysis is used by the cytosolic enzyme glycerol-3-phosphate dehydrogenase [NAD(+)] to synthesize sn-glycerol 3-phosphate. Second, the mitochondrial outer membrane enzyme glycerol-3-phosphate acyltransferase esterifies an acyl-group to the sn-1 position of sn-glycerol 3-phosphate to form 1-acyl-sn-glycerol 3-phosphate (lysophosphatidic acid or LPA). Third, the enzyme 1-acyl-sn-glycerol-3-phosphate acyltransferase converts LPA into phosphatidic acid (PA or 1,2-diacyl-sn-glycerol 3-phosphate) by esterifying an acyl-group to the sn-2 position of the glycerol backbone. PA is then transferred to the inner mitochondrial membrane to continue cardiolipin synthesis. Fourth, magnesium-dependent phosphatidate cytidylyltransferase catalyzes the conversion of PA into CDP-diacylglycerol. Fifth, CDP-diacylglycerol--glycerol-3-phosphate 3-phosphatidyltransferase synthesizes phosphatidylglycerophosphate (PGP). Sixth, phosphatidylglycerophosphatase and protein-tyrosine phosphatase dephosphorylates PGP to form phosphatidylglycerol (PG). Last, cardiolipin synthase catalyzes the synthesis of cardiolipin by transferring a phosphatidyl group from a second CDP-diacylglycerol to PG.

## Proteins
Probable glycerol-3-phosphate dehydrogenase 2 (gpdh-2, P34517); Probable cardiolipin synthase (CMP-forming) (crls-1, O01916); Uncharacterized protein (F13D11.3, Q19388); CDP-diacylglycerol--glycerol-3-phosphate 3-phosphatidyltransferase (pgs-1, Q9BL79); Phosphatidate cytidylyltransferase (cdgs-1, P53439); Putative 1-acyl-sn-glycerol-3-phosphate acyltransferase acl-1 (acl-1, Q93841); Probable glycerol-3-phosphate acyltransferase, mitochondrial (acl-6, Q22949)

## Metabolites
CDP-DG(16:0/18:0); CDP-DG(20:5(5Z,8Z,11Z,14Z,17Z)/20:5(5Z,8Z,11Z,14Z,17Z)); CL(16:0/18:0/20:5(5Z,8Z,11Z,14Z,17Z)/20:5(5Z,8Z,11Z,14Z,17Z)); Coenzyme A; Cytidine monophosphate; Cytidine triphosphate; Dihydroxyacetone phosphate; Glycerol 3-phosphate; Hydrogen Ion; LPA(16:0/0:0); NAD; NADH; PA(16:0/18:0); PG(16:0/18:0); PGP(16:0/18:0); Palmityl-CoA; Phosphate; Pyrophosphate; Stearoyl-CoA; Water

## Reactions and transport
1. NADH + Dihydroxyacetone phosphate + Hydrogen Ion => NAD + Glycerol 3-phosphate; catalyst: Glycerol-3-phosphate dehydrogenase [NAD(+)], cytoplasmic (gpdh-2)
2. Palmityl-CoA + Glycerol 3-phosphate => Coenzyme A + LPA(16:0/0:0); catalyst: Probable glycerol-3-phosphate acyltransferase, mitochondrial (acl-6)
3. Stearoyl-CoA + LPA(16:0/0:0) => Coenzyme A + PA(16:0/18:0); catalyst: Putative 1-acyl-sn-glycerol-3-phosphate acyltransferase acl-1 (acl-1)
4. Transport: PA(16:0/18:0) [Mitochondrial Outer Membrane] => PA(16:0/18:0) [Mitochondrial Inner Membrane]
5. Cytidine triphosphate + PA(16:0/18:0) => CDP-DG(16:0/18:0) + Pyrophosphate; catalyst: Phosphatidate cytidylyltransferase (cdgs-1); EC 2.7.7.41
6. CDP-DG(16:0/18:0) + Glycerol 3-phosphate => Cytidine monophosphate + PGP(16:0/18:0); catalyst: CDP-diacylglycerol--glycerol-3-phosphate 3-phosphatidyltransferase (pgs-1); EC 2.7.8.5
7. Water + PGP(16:0/18:0) => PG(16:0/18:0) + Phosphate; catalyst: Uncharacterized protein (F13D11.3)
8. PG(16:0/18:0) + CDP-DG(20:5(5Z,8Z,11Z,14Z,17Z)/20:5(5Z,8Z,11Z,14Z,17Z)) => Cytidine monophosphate + CL(16:0/18:0/20:5(5Z,8Z,11Z,14Z,17Z)/20:5(5Z,8Z,11Z,14Z,17Z)); catalyst: Probable cardiolipin synthase (CMP-forming) (crls-1)

## Linked pathways
Glycolysis via Dihydroxyacetone phosphate

## References
PMID 22409430, PMID 28978773, PMID 26121959, PMID 7906398, PMID 9851916, PMID 24449268